# Biosynthesis of secondary metabolites - Rubrivivax gelatinosus (part 3 of 3)
KEGG pathway rge01110
Organism: Rubrivivax gelatinosus (Prokaryotes > Bacteria > Betaproteobacteria > Rubrivivax)
Projected from a reference pathway through KEGG orthologs, so not all of it need apply to this organism.

Further reactions
* Phosphatidylcholine <=> 1,2-Diacyl-sn-glycerol. Phosphatidylcholine + H2O <=> 1,2-Diacyl-sn-glycerol + Choline phosphate (R01312, EC 3.1.4.3). Catalysed by phospholipase C: plc (RGE_22010).
* 1,2-Diacyl-sn-glycerol <=> Phosphatidate. ATP + 1,2-Diacyl-sn-glycerol <=> ADP + Phosphatidate (R02240, EC 2.7.1.107). Catalysed by diacylglycerol kinase (ATP): dgkA (RGE_28120).
* Links Triacylglycerol and 1,2-Diacyl-sn-glycerol. Triacylglycerol + CoA <=> 1,2-Diacyl-sn-glycerol + Acyl-CoA (R02251, EC 2.3.1.20). Catalysed by wax synthase / diacylglycerol O-acyltransferase: RGE_07320, RGE_07330, RGE_08500.
* Phosphatidylcholine <=> (9Z,12Z,15Z)-Octadecatrienoic acid. Phosphatidylcholine + H2O <=> 1-Acyl-sn-glycero-3-phosphocholine + (9Z,12Z,15Z)-Octadecatrienoic acid (R07859, EC 3.1.1.4). Catalysed by phospholipase A1/A2: pldA (RGE_10060).
* Phosphatidylcholine <=> (9Z,12Z,15Z)-Octadecatrienoic acid. Phosphatidylcholine + H2O <=> 2-Acyl-sn-glycero-3-phosphocholine + (9Z,12Z,15Z)-Octadecatrienoic acid (R07860, EC 3.1.1.32). Catalysed by phospholipase A1/A2: pldA.
* Phosphatidylethanolamine <=> 1,2-Diacyl-sn-glycerol. Phosphatidylethanolamine + H2O <=> 1,2-Diacyl-sn-glycerol + Ethanolamine phosphate (R02052, EC 3.1.4.3). Catalysed by phospholipase C: plc.
* ADP <=> ATP. ATP + NDP <=> ADP + Nucleoside triphosphate (R00331, EC 2.7.4.6). Catalysed by nucleoside-diphosphate kinase: ndk (RGE_27600).
* L-Ornithine <=> L-Glutamate 5-semialdehyde. L-Ornithine + 2-Oxoglutarate <=> L-Glutamate 5-semialdehyde + L-Glutamate (R00667, EC 2.6.1.13). Catalysed by ornithine--oxo-acid transaminase: argD (RGE_14870).
* L-Glutamate 5-semialdehyde <=> L-Glutamyl 5-phosphate. L-Glutamate 5-semialdehyde + Orthophosphate + NADP+ <=> L-Glutamyl 5-phosphate + NADPH + H+ (R03313, EC 1.2.1.41). Catalysed by glutamate-5-semialdehyde dehydrogenase: proA (RGE_44680).
* N-Acetyl-L-glutamate 5-semialdehyde <=> N-Acetyl-L-glutamate 5-phosphate. N-Acetyl-L-glutamate 5-semialdehyde + Orthophosphate + NADP+ <=> N-Acetyl-L-glutamate 5-phosphate + NADPH + H+ (R03443, EC 1.2.1.38). Catalysed by N-acetyl-gamma-glutamyl-phosphate reductase: argC (RGE_00600).
* sn-Glycerol 3-phosphate <=> Glycerone phosphate. sn-Glycerol 3-phosphate + NAD+ <=> Glycerone phosphate + NADH + H+ (R00842, EC 1.1.1.94). Catalysed by glycerol-3-phosphate dehydrogenase (NAD(P)+): gpsA (RGE_41910).
* sn-Glycerol 3-phosphate <=> Glycerone phosphate. sn-Glycerol 3-phosphate + NADP+ <=> Glycerone phosphate + NADPH + H+ (R00844, EC 1.1.1.94). Catalysed by glycerol-3-phosphate dehydrogenase (NAD(P)+): gpsA.
* sn-Glycerol 3-phosphate <=> Glycerone phosphate. sn-Glycerol 3-phosphate + FAD <=> Glycerone phosphate + FADH2 (R00848, EC 1.1.5.3). Catalysed by glycerol-3-phosphate dehydrogenase: glpD (RGE_02320).
* sn-Glycerol 3-phosphate <=> 1-Acyl-sn-glycerol 3-phosphate. Acyl phosphate + sn-Glycerol 3-phosphate <=> 1-Acyl-sn-glycerol 3-phosphate + Orthophosphate (R12241, EC 2.3.1.275). Catalysed by acyl phosphate:glycerol-3-phosphate acyltransferase: RGE_18580.
* D-Ribulose 5-phosphate <=> D-Xylulose 5-phosphate (R01529, EC 5.1.3.1). Catalysed by ribulose-phosphate 3-epimerase: rpe (RGE_02940), cbbE (RGE_36040).
* 2-Polyprenyl-6-methoxyphenol <=> 2-Polyprenyl-6-methoxy-1,4-benzoquinone. 2-Polyprenyl-6-methoxyphenol + Oxygen <=> 2-Polyprenyl-6-methoxy-1,4-benzoquinone + H2O (R08773, EC 1.14.13.-). Catalysed by 2-octaprenyl-6-methoxyphenol hydroxylase: ubiH.
* 2-Polyprenyl-6-methoxy-1,4-benzoquinone <=> 2-Polyprenyl-3-methyl-6-methoxy-1,4-benzoquinone. 2-Polyprenyl-6-methoxy-1,4-benzoquinone + S-Adenosyl-L-methionine <=> 2-Polyprenyl-3-methyl-6-methoxy-1,4-benzoquinone + S-Adenosyl-L-homocysteine (R08774). Catalysed by demethylmenaquinone methyltransferase / 2-methoxy-6-polyprenyl-1,4-benzoquinol methylase: ubiE.
* 2-Polyprenyl-3-methyl-6-methoxy-1,4-benzoquinone <=> 2-Polyprenyl-3-methyl-5-hydroxy-6-methoxy-1,4-benzoquinone. 2-Polyprenyl-3-methyl-6-methoxy-1,4-benzoquinone + Reduced acceptor + Oxygen <=> 2-Polyprenyl-3-methyl-5-hydroxy-6-methoxy-1,4-benzoquinone + Acceptor + H2O (R08775, EC 1.14.13.-). Catalysed by 3-demethoxyubiquinol 3-hydroxylase: coq7.
* D-Fructose 6-phosphate <=> D-Fructose 1,6-bisphosphate. ATP + D-Fructose 6-phosphate <=> ADP + D-Fructose 1,6-bisphosphate (R00756, EC 2.7.1.11). Catalysed by ATP-dependent phosphofructokinase / diphosphate-dependent phosphofructokinase: RGE_07440, pfkA (RGE_14210).
* D-Fructose 1,6-bisphosphate <=> Glycerone phosphate + D-Glyceraldehyde 3-phosphate (R01068, EC 4.1.2.13). Catalysed by fructose-bisphosphate aldolase, class II: cbbA (RGE_04650), cbbA (RGE_35980).
* D-Glyceraldehyde 3-phosphate <=> Glycerone phosphate (R01015, EC 5.3.1.1). Catalysed by triosephosphate isomerase (TIM): tpiA (RGE_15550).
* D-Glyceraldehyde 3-phosphate <=> 3-Phospho-D-glyceroyl phosphate. D-Glyceraldehyde 3-phosphate + Orthophosphate + NAD+ <=> 3-Phospho-D-glyceroyl phosphate + NADH + H+ (R01061, EC 1.2.1.12). Catalysed by glyceraldehyde 3-phosphate dehydrogenase (phosphorylating): cbbG (RGE_44760).
* D-Glyceraldehyde 3-phosphate + D-Fructose 6-phosphate <=> D-Erythrose 4-phosphate + D-Xylulose 5-phosphate. D-Fructose 6-phosphate + D-Glyceraldehyde 3-phosphate <=> D-Erythrose 4-phosphate + D-Xylulose 5-phosphate (R01067, EC 2.2.1.1). Catalysed by transketolase: tkt (RGE_36000), tkt (RGE_44770).
* D-Glyceraldehyde 3-phosphate + Sedoheptulose 7-phosphate <=> D-Xylulose 5-phosphate + D-Ribose 5-phosphate. Sedoheptulose 7-phosphate + D-Glyceraldehyde 3-phosphate <=> D-Ribose 5-phosphate + D-Xylulose 5-phosphate (R01641, EC 2.2.1.1). Catalysed by transketolase: tkt.
* D-Ribose 5-phosphate <=> 5-Phospho-alpha-D-ribose 1-diphosphate. ATP + D-Ribose 5-phosphate <=> AMP + 5-Phospho-alpha-D-ribose 1-diphosphate (R01049, EC 2.7.6.1). Catalysed by ribose-phosphate pyrophosphokinase: prs (RGE_08710), RGE_41960.
* D-Ribose 5-phosphate <=> D-Ribulose 5-phosphate (R01056, EC 5.3.1.6). Catalysed by ribose 5-phosphate isomerase A: rpiA (RGE_16160).
* D-Glyceraldehyde 3-phosphate + Sedoheptulose 7-phosphate <=> D-Erythrose 4-phosphate + D-Fructose 6-phosphate. Sedoheptulose 7-phosphate + D-Glyceraldehyde 3-phosphate <=> D-Erythrose 4-phosphate + D-Fructose 6-phosphate (R08575, EC 2.2.1.2). Catalysed by transaldolase: tal (RGE_08400).
* D-Fructose 6-phosphate <=> D-Fructose 1,6-bisphosphate. D-Fructose 1,6-bisphosphate + H2O <=> D-Fructose 6-phosphate + Orthophosphate (R00762, EC 3.1.3.11). Catalysed by fructose-1,6-bisphosphatase I / sedoheptulose-1,7-bisphosphatase: cbbF (RGE_36020); fructose-1,6-bisphosphatase I: cbbF (RGE_18460).
* D-Fructose 6-phosphate <=> D-Fructose 1,6-bisphosphate. Diphosphate + D-Fructose 6-phosphate <=> Orthophosphate + D-Fructose 1,6-bisphosphate (R00764, EC 2.7.1.90). Catalysed by ATP-dependent phosphofructokinase / diphosphate-dependent phosphofructokinase: RGE_07440, pfkA.
* L-2-Aminoadipate <=> 2-Oxoadipate. L-2-Aminoadipate + 2-Oxoglutarate <=> 2-Oxoadipate + L-Glutamate (R01939, EC 2.6.1.39). Catalysed by 2-aminoadipate transaminase: RGE_02400.
* 2-Oxoadipate <=> Glutaryl-CoA. 2-Oxoadipate + CoA + NAD+ <=> Glutaryl-CoA + CO2 + NADH + H+ (R01933, EC 1.2.1.-). Catalysed by dihydrolipoyl dehydrogenase: lpdA, odhL; 2-oxoglutarate dehydrogenase E2 component (dihydrolipoamide succinyltransferase): odhB.
* Glutaryl-CoA <=> Crotonoyl-CoA. Glutaryl-CoA + Electron-transferring flavoprotein <=> Crotonoyl-CoA + Reduced electron-transferring flavoprotein + CO2 (R02488, EC 1.3.8.6). Catalysed by glutaryl-CoA dehydrogenase: RGE_23920.
* Indole <=> L-Tryptophan. L-Serine + Indole <=> L-Tryptophan + H2O (R00674, EC 4.2.1.20). Catalysed by tryptophan synthase alpha chain: trpA; tryptophan synthase beta chain: trpB; tryptophan synthase beta chain: RGE_26940.
* L-Arginine <=> Urea + L-Ornithine. L-Arginine + H2O <=> L-Ornithine + Urea (R00551, EC 3.5.3.1). Catalysed by arginase: rocF (RGE_20600), RGE_37670.
* L-Arginine <=> Agmatine. L-Arginine <=> Agmatine + CO2 (R00566, EC 4.1.1.19). Catalysed by arginine decarboxylase: RGE_28290.
* Agmatine <=> Putrescine. Agmatine + H2O <=> Putrescine + Urea (R01157, EC 3.5.3.11). Catalysed by agmatinase: speB (RGE_26190).
* Propanoyl-CoA <=> (S)-Methylmalonyl-CoA. ATP + Propanoyl-CoA + HCO3- <=> ADP + Orthophosphate + (S)-Methylmalonyl-CoA (R01859, EC 6.4.1.3). Catalysed by propionyl-CoA carboxylase alpha subunit: RGE_12410; propionyl-CoA carboxylase beta subunit: accA (RGE_12400).
* Prephenate <=> 3-(4-Hydroxyphenyl)pyruvate. Prephenate + NAD+ <=> 3-(4-Hydroxyphenyl)pyruvate + CO2 + NADH + H+ (R01728, EC 1.3.1.12). Catalysed by prephenate dehydrogenase: tyrA (RGE_13890).
* Isocitrate <=> Oxalosuccinate. Isocitrate + NADP+ <=> Oxalosuccinate + NADPH + H+ (R01899, EC 1.1.1.42). Catalysed by isocitrate dehydrogenase: icd (RGE_31820).
* Oxalosuccinate <=> 2-Oxoglutarate. Oxalosuccinate <=> 2-Oxoglutarate + CO2 (R00268, EC 1.1.1.42). Catalysed by isocitrate dehydrogenase: icd.
* (S)-Malate <=> Fumarate. (S)-Malate <=> Fumarate + H2O (R01082, EC 4.2.1.2). Catalysed by fumarate hydratase, class I: RGE_18620; fumarate hydratase, class II: fumC (RGE_28550).
* D-Glucose 1-phosphate <=> alpha-D-Glucose 6-phosphate (R00959, EC 5.4.2.2). Catalysed by phosphoglucomutase: pgm (RGE_22370).
* alpha-D-Glucose 6-phosphate <=> beta-D-Glucose 6-phosphate (R02739, EC 5.3.1.9). Catalysed by glucose-6-phosphate isomerase: pgi (RGE_08410).
* beta-D-Glucose 6-phosphate <=> D-Glucono-1,5-lactone 6-phosphate. beta-D-Glucose 6-phosphate + NADP+ <=> D-Glucono-1,5-lactone 6-phosphate + NADPH + H+ (R02736, EC 1.1.1.363, 1.1.1.49). Catalysed by glucose-6-phosphate 1-dehydrogenase: zwf (RGE_08370).
* beta-D-Glucose 6-phosphate <=> D-Glucono-1,5-lactone 6-phosphate. beta-D-Glucose 6-phosphate + NAD+ <=> D-Glucono-1,5-lactone 6-phosphate + NADH + H+ (R10907, EC 1.1.1.363). Catalysed by glucose-6-phosphate 1-dehydrogenase: zwf.
* alpha-D-Glucose 6-phosphate <=> beta-D-Fructose 6-phosphate (R02740, EC 5.3.1.9). Catalysed by glucose-6-phosphate isomerase: pgi.
* alpha-D-Glucose 6-phosphate <=> D-Fructose 6-phosphate (R13199, EC 5.3.1.9). Catalysed by glucose-6-phosphate isomerase: pgi.
* D-Glucose 1-phosphate <=> D-Glucose 6-phosphate (R08639, EC 5.4.2.2). Catalysed by phosphoglucomutase: pgm.
* D-Glucose 6-phosphate <=> D-Glucose. ATP + D-Glucose <=> ADP + D-Glucose 6-phosphate (R00299, EC 2.7.1.2). Catalysed by glucokinase: RGE_02550, glk (RGE_02560).
* D-Gluconic acid <=> 6-Phospho-D-gluconate. ATP + D-Gluconic acid <=> ADP + 6-Phospho-D-gluconate (R01737, EC 2.7.1.12). Catalysed by gluconokinase: gntK (RGE_32500).
* D-Glucose <=> D-Glucono-1,5-lactone. D-Glucose + Ubiquinone <=> D-Glucono-1,5-lactone + Ubiquinol (R06620, EC 1.1.5.2). Catalysed by quinoprotein glucose dehydrogenase: gcd (RGE_36270).
* D-Glucose 6-phosphate <=> D-Fructose 6-phosphate (R00771, EC 5.3.1.9). Catalysed by glucose-6-phosphate isomerase: pgi.
* 1D-myo-Inositol 3-phosphate <=> myo-Inositol. 1D-myo-Inositol 3-phosphate + H2O <=> myo-Inositol + Orthophosphate (R01187, EC 3.1.3.25). Catalysed by myo-inositol-1(or 4)-monophosphatase: suhB (RGE_15170).
* Starch <=> D-Glucose 1-phosphate. Starch + Orthophosphate <=> Amylose + D-Glucose 1-phosphate (R02111, EC 2.4.1.1). Catalysed by glycogen phosphorylase: glgP (RGE_29080); 4-alpha-glucanotransferase: malQ (RGE_22360), malQ (RGE_29110); pullulanase: pulA (RGE_02680).
* Starch <=> Maltose + Dextrin. Starch <=> Dextrin + Maltose (R02112, EC 3.2.1.1). Catalysed by alpha-amylase: malS (RGE_02590), RGE_02660; maltose alpha-D-glucosyltransferase / alpha-amylase: treS (RGE_22170).
* Maltodextrin <=> Maltose. Maltodextrin + H2O <=> Maltose (R11262, EC 3.2.1.1). Catalysed by alpha-amylase: malS, RGE_02660; maltose alpha-D-glucosyltransferase / alpha-amylase: treS.
* 1-Hydroxy-1,2-dihydrolycopene <=> 3,4-Dihydroanhydrorhodovibrin. 1-Hydroxy-1,2-dihydrolycopene + S-Adenosyl-L-methionine <=> 3,4-Dihydroanhydrorhodovibrin + S-Adenosyl-L-homocysteine (R07527, EC 2.1.1.210). Catalysed by demethylspheroidene O-methyltransferase: crtF.
* 3,4-Dihydroanhydrorhodovibrin <=> 3',4'-Dihydrorhodovibrin. 3,4-Dihydroanhydrorhodovibrin + H2O <=> 3',4'-Dihydrorhodovibrin (R07528, EC 4.2.1.131). Catalysed by carotenoid 1,2-hydratase: crtC.
* 3',4'-Dihydrorhodovibrin <=> 3,4,3',4'-Tetrahydrospirilloxanthin. 3',4'-Dihydrorhodovibrin + S-Adenosyl-L-methionine <=> 3,4,3',4'-Tetrahydrospirilloxanthin + S-Adenosyl-L-homocysteine (R07529, EC 2.1.1.210). Catalysed by demethylspheroidene O-methyltransferase: crtF.
* L-Homoserine <=> O-Succinyl-L-homoserine. Succinyl-CoA + L-Homoserine <=> CoA + O-Succinyl-L-homoserine (R01777, EC 2.3.1.46). Catalysed by homoserine O-acetyltransferase/O-succinyltransferase: metX (RGE_45380).
* Succinate <=> Succinyl-CoA. ATP + Succinate + CoA <=> ADP + Orthophosphate + Succinyl-CoA (R00405, EC 6.2.1.5). Catalysed by succinyl-CoA synthetase alpha subunit: sucD (RGE_12330), sucD (RGE_46560); succinyl-CoA synthetase beta subunit: sucC (RGE_12340), sucC (RGE_46570).
* Succinate <=> Fumarate. Quinone + Succinate <=> Hydroquinone + Fumarate (R02164, EC 1.3.5.1). Catalysed by succinate dehydrogenase flavoprotein subunit: sdhA (RGE_12280); succinate dehydrogenase iron-sulfur subunit: sdhB (RGE_12290); succinate dehydrogenase cytochrome b subunit: RGE_06500, sdhC (RGE_12260); succinate dehydrogenase membrane anchor subunit: sdhD (RGE_12270); succinate dehydrogenase flavoprotein subunit: frdA (RGE_21280); succinate dehydrogenase iron-sulfur subunit: frdB (RGE_21270); succinate dehydrogenase subunit C: frdC (RGE_21260); succinate dehydrogenase subunit D: frdD (RGE_21250).
* Succinate <=> Succinyl-CoA. Succinyl-CoA + Acetate <=> Acetyl-CoA + Succinate (R10343, EC 2.8.3.18). Catalysed by succinyl-CoA:acetate CoA-transferase: RGE_11660.
* L-Threonine <=> Glycine. L-Threonine <=> Glycine + Acetaldehyde (R00751, EC 4.1.2.48). Catalysed by threonine aldolase: RGE_36580.
* L-Threonine <=> 2-Oxobutanoate. L-Threonine <=> 2-Oxobutanoate + Ammonia (R00996, EC 4.3.1.19). Catalysed by threonine dehydratase: RGE_00690, ilvA, RGE_13660.
* Chlorobactene <=> Hydroxychlorobactene. Chlorobactene + H2O <=> Hydroxychlorobactene (R07543, EC 4.2.1.131). Catalysed by carotenoid 1,2-hydratase: crtC.
* beta-Citronellol <=> (R)-(+)-Citronellal. beta-Citronellol + NAD+ <=> (R)-(+)-Citronellal + NADH + H+ (R10125, EC 1.1.1.-). Catalysed by citronellol/citronellal dehydrogenase: RGE_32860; citronellol/citronellal dehydrogenase: RGE_09200.
* Penicillin <=> 6-Aminopenicillanate. Penicillin + H2O <=> Carboxylate + 6-Aminopenicillanate (R02170, EC 3.5.1.11). Catalysed by penicillin G amidase: RGE_31330.
* Penicillin <=> Penicilloic acid. Penicillin + H2O <=> Penicilloic acid (R06363, EC 3.5.2.6). Catalysed by beta-lactamase class A: RGE_19960.
* Fe-coproporphyrin III <=> Coproporphyrin III. Fe-coproporphyrin III + 2 H+ <=> Coproporphyrin III + Fe2+ (R11329, EC 4.99.1.9). Catalysed by protoporphyrin/coproporphyrin ferrochelatase: hemH.
* Aminofructose 6-phosphate <=> Iminoerythrose 4-phosphate. Aminofructose 6-phosphate + D-Ribose 5-phosphate <=> Iminoerythrose 4-phosphate + Sedoheptulose 7-phosphate (R06590, EC 2.2.1.1). Catalysed by transketolase: tkt.
* AMP <=> ADP. ATP + AMP <=> 2 ADP (R00127, EC 2.7.4.3). Catalysed by adenylate kinase: adk (RGE_32030).
* IMP <=> 1-(5'-Phosphoribosyl)-5-formamido-4-imidazolecarboxamide. IMP + H2O <=> 1-(5'-Phosphoribosyl)-5-formamido-4-imidazolecarboxamide (R01127, EC 3.5.4.10). Catalysed by phosphoribosylaminoimidazolecarboxamide formyltransferase / IMP cyclohydrolase: purH (RGE_10210).
* IMP <=> Xanthosine 5'-phosphate. IMP + NAD+ + H2O <=> Xanthosine 5'-phosphate + NADH + H+ (R01130, EC 1.1.1.205). Catalysed by IMP dehydrogenase: guaB (RGE_30970).
* Xanthosine 5'-phosphate <=> Xanthosine. Xanthosine 5'-phosphate + H2O <=> Xanthosine + Orthophosphate (R02719, EC 3.1.3.5). Catalysed by 5'-nucleotidase: RGE_07790, RGE_45750; 5'/3'-nucleotidase: surE (RGE_33360); 5'-nucleotidase / UDP-sugar diphosphatase: RGE_05350.
* Xanthosine <=> Xanthine. Xanthosine + Orthophosphate <=> Xanthine + alpha-D-Ribose 1-phosphate (R02297, EC 2.4.2.1). Catalysed by purine-nucleoside phosphorylase: punA (RGE_45580).
* L-Asparagine <=> L-Aspartate. L-Asparagine + H2O <=> L-Aspartate + Ammonia (R00485, EC 3.5.1.1). Catalysed by L-asparaginase: ansB (RGE_23980).
* Sulfate <=> Adenylyl sulfate. ATP + Sulfate <=> Diphosphate + Adenylyl sulfate (R00529, EC 2.7.7.4). Catalysed by bifunctional enzyme CysN/CysC: cysNC (RGE_31270); sulfate adenylyltransferase subunit 2: cysD (RGE_31260).
* L-Asparagine <=> L-Aspartate. ATP + L-Aspartate + L-Glutamine + H2O <=> AMP + Diphosphate + L-Asparagine + L-Glutamate (R00578, EC 6.3.5.4). Catalysed by asparagine synthase (glutamine-hydrolysing): asnB (RGE_04200), RGE_04290, RGE_04450, RGE_06970.
* N-Acetylornithine <=> L-Ornithine. N-Acetylornithine + H2O <=> Acetate + L-Ornithine (R00669, EC 3.5.1.16). Catalysed by acetylornithine deacetylase: argE (RGE_13650).
* (S)-Lactate <=> Pyruvate. (S)-Lactate + NAD+ <=> Pyruvate + NADH + H+ (R00703, EC 1.1.1.27). Catalysed by L-lactate dehydrogenase: ldh (RGE_11300), ldh (RGE_26160).
* Ethanol <=> Acetaldehyde. Ethanol + NADP+ <=> Acetaldehyde + NADPH + H+ (R00746, EC 1.1.1.2). Catalysed by alcohol dehydrogenase (NADP+): RGE_23040.
* Ethanol <=> Acetaldehyde. Ethanol + NAD+ <=> Acetaldehyde + NADH + H+ (R00754, EC 1.1.1.1). Catalysed by S-(hydroxymethyl)glutathione dehydrogenase / alcohol dehydrogenase: frmA (RGE_11350); alcohol dehydrogenase: adhB (RGE_38410); alcohol / (R,R)-butanediol / aldehyde dehydrogenase: adh.
* 5-Phosphoribosylamine <=> 5-Phospho-alpha-D-ribose 1-diphosphate. 5-Phosphoribosylamine + Diphosphate + L-Glutamate <=> L-Glutamine + 5-Phospho-alpha-D-ribose 1-diphosphate + H2O (R01072, EC 2.4.2.14). Catalysed by amidophosphoribosyltransferase: purF (RGE_12600).
* L-Leucine <=> 4-Methyl-2-oxopentanoate. L-Leucine + 2-Oxoglutarate <=> 4-Methyl-2-oxopentanoate + L-Glutamate (R01090, EC 2.6.1.42). Catalysed by branched-chain amino acid aminotransferase: ilvE, RGE_12190.
* Butanoyl-CoA <=> Crotonoyl-CoA. Butanoyl-CoA + FAD <=> FADH2 + Crotonoyl-CoA (R01175, EC 1.3.8.1, 1.3.8.7). Catalysed by butyryl-CoA dehydrogenase: RGE_21120; acyl-CoA dehydrogenase: RGE_21100, RGE_29230.
* alpha-D-Glucose <=> beta-D-Glucose (R01602, EC 5.1.3.3). Catalysed by aldose 1-epimerase: RGE_02340.
* beta-D-Glucose <=> beta-D-Glucose 6-phosphate. ATP + beta-D-Glucose <=> ADP + beta-D-Glucose 6-phosphate (R01600, EC 2.7.1.2). Catalysed by glucokinase: RGE_02550, glk.
* Apo-[acyl-carrier protein] <=> Acyl-carrier protein. CoA + Apo-[acyl-carrier protein] <=> Adenosine 3',5'-bisphosphate + Acyl-carrier protein (R01625, EC 2.7.8.7). Catalysed by holo-[acyl-carrier protein] synthase: acpS (RGE_40950).
* alpha-D-Glucose <=> alpha-D-Glucose 6-phosphate. ATP + alpha-D-Glucose <=> ADP + alpha-D-Glucose 6-phosphate (R01786, EC 2.7.1.2). Catalysed by glucokinase: RGE_02550, glk.
* N-Acetylornithine <=> N-Acetyl-L-glutamate 5-semialdehyde. N-Acetylornithine + 2-Oxoglutarate <=> N-Acetyl-L-glutamate 5-semialdehyde + L-Glutamate (R02283, EC 2.6.1.11). Catalysed by acetylornithine/N-succinyldiaminopimelate aminotransferase: argD (RGE_13330), RGE_37050.
* Long-chain alcohol <=> Wax ester. Long-chain acyl-CoA + Long-chain alcohol <=> CoA + Wax ester (R13459, EC 2.3.1.75). Catalysed by wax synthase / diacylglycerol O-acyltransferase: RGE_07320, RGE_07330, RGE_08500.
* (R,R)-Butane-2,3-diol <=> (R)-Acetoin. (R,R)-Butane-2,3-diol + NAD+ <=> (R)-Acetoin + NADH + H+ (R02946, EC 1.1.1.4). Catalysed by alcohol / (R,R)-butanediol / aldehyde dehydrogenase: adh.
* (S)-3-Hydroxybutanoyl-CoA <=> Crotonoyl-CoA. (S)-3-Hydroxybutanoyl-CoA <=> Crotonoyl-CoA + H2O (R03026, EC 4.2.1.150, 4.2.1.17). Catalysed by enoyl-CoA hydratase: paaG (RGE_41620); short-chain-enoyl-CoA hydratase: RGE_06490.
* (S)-2-Methylbutanoyl-CoA <=> 2-Methylbut-2-enoyl-CoA. (S)-2-Methylbutanoyl-CoA + Acceptor <=> 2-Methylbut-2-enoyl-CoA + Reduced acceptor (R03172, EC 1.3.8.1, 1.3.8.7). Catalysed by butyryl-CoA dehydrogenase: RGE_21120; acyl-CoA dehydrogenase: RGE_21100, RGE_29230.
* 5-Phosphoribosylamine <=> 5'-Phosphoribosylglycinamide. ATP + 5-Phosphoribosylamine + Glycine <=> ADP + Orthophosphate + 5'-Phosphoribosylglycinamide (R04144, EC 6.3.4.13). Catalysed by phosphoribosylamine---glycine ligase: purD (RGE_38530).
* 5'-Phosphoribosylglycinamide <=> 5'-Phosphoribosyl-N-formylglycinamide. 10-Formyltetrahydrofolate + 5'-Phosphoribosylglycinamide <=> Tetrahydrofolate + 5'-Phosphoribosyl-N-formylglycinamide (R04325, EC 2.1.2.2). Catalysed by phosphoribosylglycinamide formyltransferase 1: purN (RGE_34200).
* 5'-Phosphoribosyl-N-formylglycinamide <=> 2-(Formamido)-N1-(5'-phosphoribosyl)acetamidine. ATP + 5'-Phosphoribosyl-N-formylglycinamide + L-Glutamine + H2O <=> ADP + Orthophosphate + 2-(Formamido)-N1-(5'-phosphoribosyl)acetamidine + L-Glutamate (R04463, EC 6.3.5.3). Catalysed by phosphoribosylformylglycinamidine synthase: purL (RGE_23840).
* 2-(Formamido)-N1-(5'-phosphoribosyl)acetamidine <=> Aminoimidazole ribotide. ATP + 2-(Formamido)-N1-(5'-phosphoribosyl)acetamidine <=> ADP + Orthophosphate + Aminoimidazole ribotide (R04208, EC 6.3.3.1). Catalysed by phosphoribosylformylglycinamidine cyclo-ligase: purM (RGE_33010).
* Aminoimidazole ribotide <=> 5-Carboxyamino-1-(5-phospho-D-ribosyl)imidazole. ATP + Aminoimidazole ribotide + HCO3- <=> ADP + Orthophosphate + 5-Carboxyamino-1-(5-phospho-D-ribosyl)imidazole (R07404, EC 6.3.4.18). Catalysed by 5-(carboxyamino)imidazole ribonucleotide synthase: purK (RGE_04690).
* 5-Carboxyamino-1-(5-phospho-D-ribosyl)imidazole <=> 1-(5-Phospho-D-ribosyl)-5-amino-4-imidazolecarboxylate (R07405, EC 5.4.99.18). Catalysed by 5-(carboxyamino)imidazole ribonucleotide mutase: purE (RGE_04680).
* 1-(5-Phospho-D-ribosyl)-5-amino-4-imidazolecarboxylate <=> 1-(5'-Phosphoribosyl)-5-amino-4-(N-succinocarboxamide)-imidazole. ATP + 1-(5-Phospho-D-ribosyl)-5-amino-4-imidazolecarboxylate + L-Aspartate <=> ADP + Orthophosphate + 1-(5'-Phosphoribosyl)-5-amino-4-(N-succinocarboxamide)-imidazole (R04591, EC 6.3.2.6). Catalysed by phosphoribosylaminoimidazole-succinocarboxamide synthase: purC (RGE_04660).
* 1-(5'-Phosphoribosyl)-5-amino-4-(N-succinocarboxamide)-imidazole <=> 1-(5'-Phosphoribosyl)-5-amino-4-imidazolecarboxamide. 1-(5'-Phosphoribosyl)-5-amino-4-(N-succinocarboxamide)-imidazole <=> Fumarate + 1-(5'-Phosphoribosyl)-5-amino-4-imidazolecarboxamide (R04559, EC 4.3.2.2). Catalysed by adenylosuccinate lyase: purB (RGE_45860).
* 1-(5'-Phosphoribosyl)-5-amino-4-imidazolecarboxamide <=> 1-(5'-Phosphoribosyl)-5-formamido-4-imidazolecarboxamide. 10-Formyltetrahydrofolate + 1-(5'-Phosphoribosyl)-5-amino-4-imidazolecarboxamide <=> Tetrahydrofolate + 1-(5'-Phosphoribosyl)-5-formamido-4-imidazolecarboxamide (R04560, EC 2.1.2.3). Catalysed by phosphoribosylaminoimidazolecarboxamide formyltransferase / IMP cyclohydrolase: purH.
* 5'-Phosphoribosylglycinamide <=> 5'-Phosphoribosyl-N-formylglycinamide. Formate + ATP + 5'-Phosphoribosylglycinamide <=> ADP + Orthophosphate + 5'-Phosphoribosyl-N-formylglycinamide (R06974, EC 6.3.1.21). Catalysed by phosphoribosylglycinamide formyltransferase 2: purT (RGE_05030).
* (2S,3S)-3-Hydroxy-2-methylbutanoyl-CoA <=> 2-Methylbut-2-enoyl-CoA. (2S,3S)-3-Hydroxy-2-methylbutanoyl-CoA <=> 2-Methylbut-2-enoyl-CoA + H2O (R04204, EC 4.2.1.17). Catalysed by enoyl-CoA hydratase: paaG.
* 2-Octaprenyl-6-methoxy-1,4-benzoquinone <=> 2-Octaprenyl-3-methyl-6-methoxy-1,4-benzoquinone. 2-Octaprenyl-6-methoxy-1,4-benzoquinone + S-Adenosyl-L-methionine <=> 2-Octaprenyl-3-methyl-6-methoxy-1,4-benzoquinone + S-Adenosyl-L-homocysteine (R04990). Catalysed by demethylmenaquinone methyltransferase / 2-methoxy-6-polyprenyl-1,4-benzoquinol methylase: ubiE.
* 2-Octaprenyl-3-methyl-5-hydroxy-6-methoxy-1,4-benzoquinone <=> Ubiquinone-8. 2-Octaprenyl-3-methyl-5-hydroxy-6-methoxy-1,4-benzoquinone + S-Adenosyl-L-methionine <=> Ubiquinone-8 + S-Adenosyl-L-homocysteine (R05614, EC 2.1.1.64). Catalysed by 2-polyprenyl-6-hydroxyphenyl methylase / 3-demethylubiquinone-9 3-methyltransferase: ubiG.
* Protochlorophyllide <=> Divinylprotochlorophyllide. Divinylprotochlorophyllide + 2 H+ <=> Protochlorophyllide (R06271). Catalysed by divinyl protochlorophyllide a 8-vinyl-reductase: bchJ (RGE_45850).
* Chlorophyllide <=> Protochlorophyllide. Chlorophyllide + Oxidized ferredoxin + 2 ADP + 2 Orthophosphate <=> Protochlorophyllide + Reduced ferredoxin + 2 ATP + 2 H2O (R06282, EC 1.3.7.7). Catalysed by light-independent protochlorophyllide reductase subunit L: bchL (RGE_33490); light-independent protochlorophyllide reductase subunit N: bchN (RGE_33460); light-independent protochlorophyllide reductase subunit B: bchB (RGE_33470).
* Chlorophyllide <=> Chlorophyll a. Chlorophyllide + Phytyl diphosphate <=> Chlorophyll a + Diphosphate (R06284, EC 2.5.1.62). Catalysed by chlorophyll/bacteriochlorophyll a synthase: bchG (RGE_33410).
* Chlorophyllide b <=> Chlorophyll b. Chlorophyllide b + Phytyl diphosphate <=> Chlorophyll b + Diphosphate (R09067, EC 2.5.1.62). Catalysed by chlorophyll/bacteriochlorophyll a synthase: bchG.
* Chlorophyllide <=> 3-Vinylbacteriochlorophyllide a. Chlorophyllide + 2 Reduced ferredoxin + ATP + H2O + 2 H+ <=> 3-Vinylbacteriochlorophyllide a + 2 Oxidized ferredoxin + ADP + Orthophosphate (R09053, EC 1.3.7.15). Catalysed by 3,8-divinyl chlorophyllide a/chlorophyllide a reductase subunit X: bchX (RGE_33700); 3,8-divinyl chlorophyllide a/chlorophyllide a reductase subunit Y: bchY (RGE_33690); 3,8-divinyl chlorophyllide a/chlorophyllide a reductase subunit Z: bchZ (RGE_33680).
* 3-Vinylbacteriochlorophyllide a <=> 3-Hydroxyethylbacteriochlorophyllide a. 3-Vinylbacteriochlorophyllide a + H2O <=> 3-Hydroxyethylbacteriochlorophyllide a (R09054, EC 4.2.1.165). Catalysed by 3-vinyl bacteriochlorophyllide hydratase: bchF (RGE_33450).
* 3-Hydroxyethylbacteriochlorophyllide a <=> Bacteriochlorophyllide a. 3-Hydroxyethylbacteriochlorophyllide a + NAD+ <=> Bacteriochlorophyllide a + NADH + H+ (R09055, EC 1.1.1.396). Catalysed by bacteriochlorophyllide a dehydrogenase: bchC (RGE_33710).
* Bacteriochlorophyllide a <=> Geranylgeranyl bacteriochlorophyllide a. Geranylgeranyl diphosphate + Bacteriochlorophyllide a <=> Geranylgeranyl bacteriochlorophyllide a + Diphosphate (R11514, EC 2.5.1.133). Catalysed by chlorophyll/bacteriochlorophyll a synthase: bchG.
* Chlorophyllide <=> 3-Hydroxyethylchlorophyllide a. Chlorophyllide + H2O <=> 3-Hydroxyethylchlorophyllide a (R09059, EC 4.2.1.165). Catalysed by 3-vinyl bacteriochlorophyllide hydratase: bchF.
* 3-Hydroxyethylchlorophyllide a <=> 3-Hydroxyethylbacteriochlorophyllide a. 3-Hydroxyethylchlorophyllide a + 2 Reduced ferredoxin + ATP + H2O + 2 H+ <=> 3-Hydroxyethylbacteriochlorophyllide a + 2 Oxidized ferredoxin + ADP + Orthophosphate (R09060, EC 1.3.7.15). Catalysed by 3,8-divinyl chlorophyllide a/chlorophyllide a reductase subunit X: bchX; 3,8-divinyl chlorophyllide a/chlorophyllide a reductase subunit Y: bchY; 3,8-divinyl chlorophyllide a/chlorophyllide a reductase subunit Z: bchZ.
* Bacteriochlorophyll a <=> Geranylgeranyl bacteriochlorophyllide a. Bacteriochlorophyll a + 3 NADP+ <=> Geranylgeranyl bacteriochlorophyllide a + 3 NADPH + 3 H+ (R11226, EC 1.3.1.111). Catalysed by geranylgeranyl diphosphate/geranylgeranyl-bacteriochlorophyllide a reductase: bchP.
* Dihydro-heme d1 <=> Heme d1. Dihydro-heme d1 + Acceptor <=> Heme d1 + Reduced acceptor (R12698). Catalysed by dihydro-heme d1 dehydrogenase: nirN (RGE_06660).
* UDP-glucose <=> D-Glucose 1-phosphate. UTP + D-Glucose 1-phosphate <=> Diphosphate + UDP-glucose (R00289, EC 2.7.7.9). Catalysed by UTP--glucose-1-phosphate uridylyltransferase: galU (RGE_33980).
* D-Fructose <=> D-Fructose 6-phosphate. ATP + D-Fructose <=> ADP + D-Fructose 6-phosphate (R00760, EC 2.7.1.4). Catalysed by fructokinase: mtlZ (RGE_41200).
* UDP-glucose <=> alpha,alpha'-Trehalose 6-phosphate. UDP-glucose + alpha-D-Glucose 6-phosphate <=> UDP + alpha,alpha'-Trehalose 6-phosphate (R02737, EC 2.4.1.15). Catalysed by trehalose 6-phosphate synthase/phosphatase: RGE_23570.
* alpha,alpha'-Trehalose 6-phosphate <=> alpha,alpha-Trehalose. alpha,alpha'-Trehalose 6-phosphate + H2O <=> alpha,alpha-Trehalose + Orthophosphate (R02778, EC 3.1.3.12). Catalysed by trehalose 6-phosphate phosphatase: otsB (RGE_23560); trehalose 6-phosphate synthase/phosphatase: RGE_23570.
* Prephytoene diphosphate <=> all-trans-Phytoene + Diphosphate (R07270, EC 2.5.1.32). Catalysed by 15-cis-phytoene synthase: RGE_27990, crtB.
* Enzyme N6-(dihydrolipoyl)lysine + NAD+ <=> Enzyme N6-(lipoyl)lysine + NADH + H+ (R07618, EC 1.8.1.4). Catalysed by dihydrolipoyl dehydrogenase: lpdA, odhL.

Other genes on the map
* ppdK (RGE_21180): pyruvate phosphate dikinase PpdK [K01006; EC 2.7.9.1]
* plsX (RGE_41140): fatty acid/phospholipid synthesis protein PlsX [K03621; EC 2.3.1.274]
* RGE_03860: sterol-binding domain protein [K24843]

Modules complete in this genome
* Valine/isoleucine biosynthesis, pyruvate => valine / 2-oxobutanoate => isoleucine (M00019)
* Cysteine biosynthesis, serine => cysteine (M00021)
* Shikimate pathway, phosphoenolpyruvate + erythrose-4P => chorismate (M00022)
* Tryptophan biosynthesis, chorismate => tryptophan (M00023)
* Phenylalanine biosynthesis, chorismate => phenylpyruvate => phenylalanine (M00024)
* Histidine biosynthesis, PRPP => histidine (M00026)
* Glyoxylate cycle (M00012)
* Threonine biosynthesis, aspartate => homoserine => threonine (M00018)
* Heme biosynthesis, plants and bacteria, glutamate => heme (M00121)
* Lycopene biosynthesis, geranylgeranyl-PP => lycopene (M00097)
* Leucine biosynthesis, 2-oxoisovalerate => 2-oxoisocaproate (M00432)
* dTDP-L-Rha biosynthesis, Glc-1P => dTDP-L-Rha (M00793)
* Ubiquinone biosynthesis, O2-independent, prokaryotes, chorismate (+ polyprenyl-PP) => ubiquinol (M00989)
* Spirilloxanthin biosynthesis, bacteria, lycopene => spirilloxanthin (M01039)
